Cardiolipin Biosynthesis CL(i-12:0/18:2(9Z,11Z)/a-17:0/i-15:0)[rac] (SMP0588374, PW625097)

Organism: Rattus norvegicus
Category: Metabolite Pathway / Metabolic
Propagated by homology from SMP0353559

Summary:
Cardiolipin (CL) is an important component of the inner mitochondrial membrane where it constitutes about 20% of the total lipid composition. It is essential for the optimal function of numerous enzymes that are involved in mitochondrial energy metabolism (Wikipedia). Cardiolipin biosynthesis occurs mainly in the mitochondria, but there also exists an alternative synthesis route for CDP-diacylglycerol that takes place in the endoplasmic reticulum. This second route may supplement this pathway. All membrane-localized enzymes are coloured dark green in the image. First, dihydroxyacetone phosphate (or glycerone phosphate) from glycolysis is used by the cytosolic enzyme glycerol-3-phosphate dehydrogenase [NAD(+)] to synthesize sn-glycerol 3-phosphate. Second, the mitochondrial outer membrane enzyme glycerol-3-phosphate acyltransferase esterifies an acyl-group to the sn-1 position of sn-glycerol 3-phosphate to form 1-acyl-sn-glycerol 3-phosphate (lysophosphatidic acid or LPA). Third, the enzyme 1-acyl-sn-glycerol-3-phosphate acyltransferase converts LPA into phosphatidic acid (PA or 1,2-diacyl-sn-glycerol 3-phosphate) by esterifying an acyl-group to the sn-2 position of the glycerol backbone. PA is then transferred to the inner mitochondrial membrane to continue cardiolipin synthesis. Fourth, magnesium-dependent phosphatidate cytidylyltransferase catalyzes the conversion of PA into CDP-diacylglycerol. Fifth, CDP-diacylglycerol--glycerol-3-phosphate 3-phosphatidyltransferase synthesizes phosphatidylglycerophosphate (PGP). Sixth, phosphatidylglycerophosphatase and protein-tyrosine phosphatase dephosphorylates PGP to form phosphatidylglycerol (PG). Last, cardiolipin synthase catalyzes the synthesis of cardiolipin by transferring a phosphatidyl group from a second CDP-diacylglycerol to PG. It requires a divalent metal cation cofactor.

Proteins:
Glycerol-3-phosphate dehydrogenase [NAD(+)], cytoplasmic (Gpd1, Q5I0F4); Phosphatidate cytidylyltransferase 2 (Cds2, Q91XU8); Phosphatidylglycerophosphatase and protein-tyrosine phosphatase 1 (Ptpmt1, P0C089); Glycerol-3-phosphate acyltransferase; 1-Acyl-sn-glycerol-3-phosphate acyltransferase epsilon; CDP-diacylglycerol--glycerol-3-phosphate 3-phosphatidyltransferase, mitochondrial; Cardiolipin synthase

Genes in the diagram:
Gpd1l, Gpat2, Agpat3, Pgs1, Crls1

Metabolites:
(9Z,11Z)-Octadecadienoyl-CoA; CDP-DG(a-17:0/i-15:0); CDP-DG(i-12:0/18:2(9Z,11Z)); Coenzyme A; Cytidine monophosphate; Cytidine triphosphate; Dihydroxyacetone phosphate; Glycerol 3-phosphate; Hydrogen Ion; Isododecanoyl-CoA; LysoPA(i-12:0/0:0); NAD; NADH; PA(i-12:0/18:2(9Z,11Z)); PG(16:0/16:0); PGP(i-12:0/18:2(9Z,11Z)); Phosphate; Pyrophosphate; Water

Reactions among these elements:
1. Dihydroxyacetone phosphate + NADH => Glycerol 3-phosphate + NAD; catalyst: Glycerol-3-phosphate dehydrogenase [NAD(+)], cytoplasmic
2. Isododecanoyl-CoA + Glycerol 3-phosphate => Coenzyme A + LysoPA(i-12:0/0:0); catalyst: Glycerol-3-phosphate acyltransferase
3. LysoPA(i-12:0/0:0) + (9Z,11Z)-Octadecadienoyl-CoA => PA(i-12:0/18:2(9Z,11Z)) + Coenzyme A; catalyst: 1-Acyl-sn-glycerol-3-phosphate acyltransferase epsilon
4. Cytidine triphosphate + PA(i-12:0/18:2(9Z,11Z)) => Pyrophosphate + CDP-DG(i-12:0/18:2(9Z,11Z)); catalyst: Phosphatidate cytidylyltransferase 2
5. CDP-DG(i-12:0/18:2(9Z,11Z)) + Glycerol 3-phosphate => PGP(i-12:0/18:2(9Z,11Z)) + Cytidine monophosphate; catalyst: CDP-diacylglycerol--glycerol-3-phosphate 3-phosphatidyltransferase, mitochondrial

References:
PMID 15057822, PMID 22673903, PMID 15489334, PMID 15632090